A KEGG organism pathway
Organism: Achromobacter xylosoxidans NBRC 15126 = ATCC 27061 (Prokaryotes > Bacteria > Betaproteobacteria > Achromobacter)
Genes are placed on KEGG's reference pathway by orthology. The organism may not use every step.
Only part of this genome's gene assignments is listed here.

## Reaction sequence 1
1) IMP => N6-(1,2-Dicarboxyethyl)-AMP. GTP + IMP + L-Aspartate <=> GDP + Orthophosphate + N6-(1,2-Dicarboxyethyl)-AMP (R01135, EC 6.3.4.4). Catalysed by adenylosuccinate synthase: AX27061_1995.
2) N6-(1,2-Dicarboxyethyl)-AMP => AMP. N6-(1,2-Dicarboxyethyl)-AMP <=> Fumarate + AMP (R01083, EC 4.3.2.2). Catalysed by adenylosuccinate lyase: AX27061_1805.
3) AMP <=> ADP. ATP + AMP <=> 2 ADP (R00127, EC 2.7.4.3). Catalysed by adenylate kinase: AX27061_3910.
4) ADP <=> ATP. ATP + NDP <=> ADP + Nucleoside triphosphate (R00331, EC 2.7.4.6). Catalysed by nucleoside-diphosphate kinase: AX27061_1981.

## Reaction sequence 2 (genes listed for only part of it)
1) ADP => dADP. Reaction R02017.
2) dADP <=> dATP. ATP + dADP <=> ADP + dATP (R01137, EC 2.7.4.6). Catalysed by nucleoside-diphosphate kinase: AX27061_1981.
3) New starting compound: GDP => dGDP. Reaction R02019.
4) dGDP <=> dGTP. ATP + dGDP <=> ADP + dGTP (R01857, EC 2.7.4.6). Catalysed by nucleoside-diphosphate kinase: AX27061_1981.
5) New starting compound: CDP => dCDP. Reaction R02024.
6) dCDP <=> dCTP. ATP + dCDP <=> ADP + dCTP (R02326, EC 2.7.4.6). Catalysed by nucleoside-diphosphate kinase: AX27061_1981.
7) New starting compound: UDP <=> dUDP. Reaction R02018.
8) dUDP <=> dUTP. ATP + dUDP <=> ADP + dUTP (R02331, EC 2.7.4.6). Catalysed by nucleoside-diphosphate kinase: AX27061_1981.

## Reaction sequence 3 (genes listed for only part of it)
1) IMP => Xanthosine 5'-phosphate. Reaction R01130.
2) Xanthosine 5'-phosphate => GMP. ATP + Xanthosine 5'-phosphate + Ammonia <=> AMP + Diphosphate + GMP (R01230, EC 6.3.5.2). Catalysed by GMP synthase (glutamine-hydrolysing): AX27061_2511, AX27061_2966, AX27061_3459, AX27061_4165. Alternatively: ATP + Xanthosine 5'-phosphate + L-Glutamine + H2O <=> AMP + Diphosphate + GMP + L-Glutamate (R01231, EC 6.3.5.2). Catalysed by GMP synthase (glutamine-hydrolysing): AX27061_2511, AX27061_2966, AX27061_3459, AX27061_4165.
3) GMP <=> GDP. Reaction R00332.
4) GDP <=> GTP. ATP + GDP <=> ADP + GTP (R00330, EC 2.7.4.6). Catalysed by nucleoside-diphosphate kinase: AX27061_1981.

## Further reactions
  dUMP => dTMP. dUMP + 5,10-Methylenetetrahydrofolate <=> Dihydrofolate + dTMP (R02101, EC 2.1.1.45). Catalysed by thymidylate synthase: AX27061_5374.
  dTDP <=> dTTP. ATP + dTDP <=> ADP + dTTP (R02093, EC 2.7.4.6). Catalysed by nucleoside-diphosphate kinase: AX27061_1981.
  IMP => Inosine. IMP + H2O <=> Inosine + Orthophosphate (R01126, EC 3.1.3.5). Catalysed by 5'-nucleotidase: AX27061_5590.
  AMP => Adenosine. AMP + H2O <=> Adenosine + Orthophosphate (R00183, EC 3.1.3.5). Catalysed by 5'-nucleotidase: AX27061_5590.
  UDP <=> UTP. ATP + UDP <=> ADP + UTP (R00156, EC 2.7.4.6). Catalysed by nucleoside-diphosphate kinase: AX27061_1981.
  CTP <=> CDP. ATP + CDP <=> ADP + CTP (R00570, EC 2.7.4.6). Catalysed by nucleoside-diphosphate kinase: AX27061_1981.
  GMP => Guanosine. GMP + H2O <=> Guanosine + Orthophosphate (R01227, EC 3.1.3.5). Catalysed by 5'-nucleotidase: AX27061_5590.
  Adenine <=> AMP. AMP + Diphosphate <=> Adenine + 5-Phospho-alpha-D-ribose 1-diphosphate (R00190, EC 2.4.2.7). Catalysed by adenine phosphoribosyltransferase: AX27061_5747.
  dGMP => Deoxyguanosine. dGMP + H2O <=> Deoxyguanosine + Orthophosphate (R01968, EC 3.1.3.5). Catalysed by 5'-nucleotidase: AX27061_5590.
  Cytosine => Uracil. Cytosine + H2O <=> Uracil + Ammonia (R00974, EC 3.5.4.1). Catalysed by cytosine/creatinine deaminase: AX27061_0047.
  UMP => Uridine. UMP + H2O <=> Uridine + Orthophosphate (R00963, EC 3.1.3.5). Catalysed by 5'-nucleotidase: AX27061_5590.
  CMP => Cytidine. CMP + H2O <=> Cytidine + Orthophosphate (R00511, EC 3.1.3.5). Catalysed by 5'-nucleotidase: AX27061_5590.
  dUMP => Deoxyuridine. dUMP + H2O <=> Deoxyuridine + Orthophosphate (R02102, EC 3.1.3.5). Catalysed by 5'-nucleotidase: AX27061_5590.
  dCMP => Deoxycytidine. dCMP + H2O <=> Deoxycytidine + Orthophosphate (R01664, EC 3.1.3.5). Catalysed by 5'-nucleotidase: AX27061_5590.
  dTMP => Thymidine. dTMP + H2O <=> Thymidine + Orthophosphate (R01569, EC 3.1.3.5). Catalysed by 5'-nucleotidase: AX27061_5590.
  Xanthosine 5'-phosphate => Xanthosine. Xanthosine 5'-phosphate + H2O <=> Xanthosine + Orthophosphate (R02719, EC 3.1.3.5). Catalysed by 5'-nucleotidase: AX27061_5590.
  dIDP <=> dITP. ATP + dIDP <=> ADP + dITP (R03530, EC 2.7.4.6). Catalysed by nucleoside-diphosphate kinase: AX27061_1981.
  2'-Deoxyinosine 5'-phosphate => Deoxyinosine. 2'-Deoxyinosine 5'-phosphate + H2O <=> Deoxyinosine + Orthophosphate (R12958, EC 3.1.3.5). Catalysed by 5'-nucleotidase: AX27061_5590.
  IDP <=> ITP. ATP + IDP <=> ADP + ITP (R00722, EC 2.7.4.6). Catalysed by nucleoside-diphosphate kinase: AX27061_1981.
  dAMP <=> dADP. ATP + dAMP <=> ADP + dADP (R01547, EC 2.7.4.3). Catalysed by adenylate kinase: AX27061_3910.
  dAMP => Deoxyadenosine. dAMP + H2O <=> Deoxyadenosine + Orthophosphate (R02088, EC 3.1.3.5). Catalysed by 5'-nucleotidase: AX27061_5590.

Name of this pathway: Nucleotide metabolism - Achromobacter xylosoxidans NBRC 15126 = ATCC 27061
KEGG pathway axn01232
Class: Pathway map

## Modules complete in this genome
  Adenine ribonucleotide biosynthesis, IMP => ADP,ATP (M00049)
